One subsystem of ModelinRefCondition_dtmp (SystemsBioinformatics/cbmpy), a genome-scale metabolic model of an organism or community that the file does not name: 12 reactions.
The model file names no subsystems; reactions are grouped by the subsystem or pathway that their identifiers have in BiGG, VMH, KEGG or MetaCyc, so a group may be only a fragment of its pathway.

1. 2-amino-4-hydroxy-6-hydroxymethyldihydropteridine diphosphokinase
   ATP + 2-Amino-4-hydroxy-6-hydroxymethyl-7,8-dihydropteridine => H+ + AMP + 2-Amino-4-hydroxy-6-hydroxymethyl-7,8-dihydropteridine diphosphate  (cytosol)

2. dihydropteroate synthase, EC 2.5.1.15
   2-Amino-4-hydroxy-6-hydroxymethyl-7,8-dihydropteridine diphosphate + 4-Aminobenzoate => Diphosphate + Dihydropteroate  (cytosol)

3. aminomethyltransferase
   H+ + 5-Formyltetrahydrofolate <=> H2O + 5,10-Methenyltetrahydrofolate  (cytosol)

4. methenyltetrahydrofolate cyclohydrolase, EC 1.5.1.15, 3.5.4.9
   H2O + 5,10-Methenyltetrahydrofolate <=> H+ + 10-Formyltetrahydrofolate  (cytosol)

5. formyltetrahydrofolate deformylase, EC 3.5.1.10
   H2O + 10-Formyltetrahydrofolate => H+ + 5,6,7,8-Tetrahydrofolate + Formate  (cytosol)

6. formate-tetrahydrofolate ligase, EC 6.3.4.3
   ATP + 5,6,7,8-Tetrahydrofolate + Formate => ADP + Phosphate + 10-Formyltetrahydrofolate  (cytosol)

7. Glycine Cleavage System, EC 1.4.4.2, 1.8.1.4, 2.1.2.10
   NAD+ + 5,6,7,8-Tetrahydrofolate + Glycine => NADH + CO2 + Ammonium + 5,10-Methylenetetrahydrofolate  (cytosol)

8. 5,10-methylenetetrahydrofolate reductase (NADH), EC 1.5.1.20
   2 H+ + NADH + 5,10-Methylenetetrahydrofolate => NAD+ + 5-Methyltetrahydrofolate  (cytosol)

9. methylenetetrahydrofolate dehydrogenase (NADP), EC 1.5.1.5
   NADP+ + 5,10-Methylenetetrahydrofolate => NADPH + 5,10-Methenyltetrahydrofolate  (cytosol)

10. methylenetetrahydrofolate dehydrogenase (NAD), EC 1.5.1.15
   NAD+ + 5,10-Methylenetetrahydrofolate => NADH + 5,10-Methenyltetrahydrofolate  (cytosol)

11. Tetrahydrofolate_L-glutamate gamma-ligase (ADP-forming), EC 6.3.2.17
   ATP + L-Glutamate + 5,6,7,8-Tetrahydrofolate <=> ADP + H+ + Phosphate + Tetrahydrofolyl-[Glu](2)  (cytosol)

12. Glycolaldehyde dehydrogenase, EC 1.2.1.21
   NAD+ + H2O + Glycolaldehyde => 2 H+ + NADH + Glycolate  (cytosol)

Subsystem: Folate Metabolism